Lactobacillus crispatus strain UMNLC4 (Tjmoutinho/Lactobacillus): Reactions with no subsystem (part 2 of 2)
Organism: Lactobacillus crispatus
252 reactions and 181 genes.

125. Undecaprenyl-diphospho-N-acetylmuramoyl-(N-acetylglucosamine)- (rxn03406_c), EC 6.3.1.2
   ATP + NH3 + Undecaprenyl-diphospho-N-acetylmuramoyl-(N-acetylglucosamine)-L-alanyl-D-glutamyl-L-lysyl-D-alanyl-D-alanine → ADP + Phosphate + H+ + Undecaprenyl-diphospho-N-acetylmuramoyl-(N-acetylglucosamine)-L-alanyl-D-glutaminyl-L-lysyl-D-alanyl-D-alanine  (cytosol)
   Genes: 47770__SBML_DOTESBML_DOT__peg_._1840

126. guanylate kinase (GMP:dATP) (rxn09562_c)
   H+ + dATP + GMP ⇌ GDP + dADP  (cytosol)
   Genes: 47770__SBML_DOTESBML_DOT__peg_._1078

127. rxn03282 (rxn03282_c), EC 1.1.1.1
   NAD + 5beta-Cholestane-3alpha,7alpha,26-triol ⇌ NADH + H+ + 3alpha,7alpha-Dihydroxy-5beta-cholestan-26-al  (cytosol)
   Genes: 47770__SBML_DOTESBML_DOT__peg_._1218

128. Isomaltose 6-alpha-D-glucanohydrolase (rxn01259_c), EC 3.2.1.10
   H2O + Brachiose → 2 D-Glucose  (cytosol)
   Genes: 47770__SBML_DOTESBML_DOT__peg_._706

129. RNA transcription (rxn13784_c)
   → RNA transcription  (cytosol)
   Genes: 47770__SBML_DOTESBML_DOT__peg_._1012 and 47770__SBML_DOTESBML_DOT__peg_._1054 and 47770__SBML_DOTESBML_DOT__peg_._181 and 47770__SBML_DOTESBML_DOT__peg_._182 and 47770__SBML_DOTESBML_DOT__peg_._1994 and 47770__SBML_DOTESBML_DOT__peg_._214 and 47770__SBML_DOTESBML_DOT__peg_._474 and 47770__SBML_DOTESBML_DOT__peg_._685 and 47770__SBML_DOTESBML_DOT__peg_._686

130. CDP-diacylglycerol synthetase (n-C12:0) (rxn08306_c), EC 2.7.7.41
   CTP + 1,2-didodecanoyl-sn-glycerol 3-phosphate ⇌ PPi + H+ + CDP-1,2-didodecanoylglycerol  (cytosol)
   Genes: 47770__SBML_DOTESBML_DOT__peg_._1017

131. alpha-D-Hexose 1-phosphate 1,6-phosphomutase (rxn02379_c), EC 5.4.2.2
   alpha-D-Hexose 1-phosphate ⇌ alpha-D-Hexose 6-phosphate  (cytosol)
   Genes: 47770__SBML_DOTESBML_DOT__peg_._709

132. formaldehyde:NAD+ oxidoreductase (mycothiol-formylating) (rxn03618_c), EC 1.2.1.-, 1.2.1.66
   NAD + Formaldehyde + Mycothiol ⇌ NADH + H+ + S-Formylmycothiol  (cytosol)
   Genes: 47770__SBML_DOTESBML_DOT__peg_._725

133. Acetyl-CoA:maltose O-acetyltransferase (rxn01133_c), EC 2.3.1.79
   Acetyl-CoA + Maltose → CoA + Acetyl-maltose  (cytosol)
   Genes: 47770__SBML_DOTESBML_DOT__peg_._1202

134. aminopeptidase (rxn12643_c), EC 3.4.13.18
   H2O + Ala-Leu → L-Alanine + L-Leucine  (cytosol)
   Genes: 47770__SBML_DOTESBML_DOT__peg_._1422 or 47770__SBML_DOTESBML_DOT__peg_._1089

135. isotetradecanoyl-lipoteichoic acid synthesis (n=24), linked, unsubstituted (rxn10294_c), EC 2.7.8.12
   24 CDPglycerol + Diglucosyl-1,2 diisotetradecanoylglycerol ⇌ 24 CMP + 24 H+ + Isotetradecanoyllipoteichoic acid (n=24), linked, unsubstituted  (cytosol)
   Genes: 47770__SBML_DOTESBML_DOT__peg_._1168

136. isotetradecanoyl-lipoteichoic acid synthesis (n=24), unlinked, D-alanine substituted (rxn10321_c)
   24 ATP + 24 D-Alanine + Isotetradecanoyllipoteichoic acid (n=24), linked, unsubstituted → 24 PPi + 24 AMP + 48 H+ + Isotetradecanoyllipoteichoic acid (n=24), linked, D-alanine substituted  (cytosol)
   Genes: 47770__SBML_DOTESBML_DOT__peg_._963

137. isotetradecanoyl-lipoteichoic acid synthesis (n=24), linked, glucose substituted (rxn10303_c), EC 2.4.1.52
   24 UDP-glucose + Isotetradecanoyllipoteichoic acid (n=24), linked, unsubstituted ⇌ 24 UDP + Isotetradecanoyllipoteichoic acid (n=24), linked, glucose substituted  (cytosol)
   Genes: 47770__SBML_DOTESBML_DOT__peg_._1172

138. Secondary_alcohol:NAD+ oxidoreductase (rxn05872_c), EC 1.1.1.1
   NAD + Secondary alcohol ⇌ NADH + H+ + Ketone  (cytosol)
   Genes: 47770__SBML_DOTESBML_DOT__peg_._1218

139. Protein biosynthesis (rxn13782_c)
   → Protein biosynthesis  (cytosol)
   Genes: (47770__SBML_DOTESBML_DOT__peg_._1626 or 47770__SBML_DOTESBML_DOT__peg_._201) and (47770__SBML_DOTESBML_DOT__peg_._1833 or 47770__SBML_DOTESBML_DOT__peg_._245) and 47770__SBML_DOTESBML_DOT__peg_._1022 and 47770__SBML_DOTESBML_DOT__peg_._1041 and 47770__SBML_DOTESBML_DOT__peg_._1044 and 47770__SBML_DOTESBML_DOT__peg_._1067 and 47770__SBML_DOTESBML_DOT__peg_._1075 and 47770__SBML_DOTESBML_DOT__peg_._1090 and 47770__SBML_DOTESBML_DOT__peg_._1091 and 47770__SBML_DOTESBML_DOT__peg_._1158 and 47770__SBML_DOTESBML_DOT__peg_._1159 and 47770__SBML_DOTESBML_DOT__peg_._1160 and 47770__SBML_DOTESBML_DOT__peg_._120 and 47770__SBML_DOTESBML_DOT__peg_._1262 and 47770__SBML_DOTESBML_DOT__peg_._1270 and 47770__SBML_DOTESBML_DOT__peg_._161 and 47770__SBML_DOTESBML_DOT__peg_._1679 and 47770__SBML_DOTESBML_DOT__peg_._1687 and 47770__SBML_DOTESBML_DOT__peg_._1712 and 47770__SBML_DOTESBML_DOT__peg_._1713 and 47770__SBML_DOTESBML_DOT__peg_._173 and 47770__SBML_DOTESBML_DOT__peg_._177 and 47770__SBML_DOTESBML_DOT__peg_._1804 and 47770__SBML_DOTESBML_DOT__peg_._1805 and 47770__SBML_DOTESBML_DOT__peg_._184 and 47770__SBML_DOTESBML_DOT__peg_._185 and 47770__SBML_DOTESBML_DOT__peg_._187 and 47770__SBML_DOTESBML_DOT__peg_._188 and 47770__SBML_DOTESBML_DOT__peg_._189 and 47770__SBML_DOTESBML_DOT__peg_._190 and 47770__SBML_DOTESBML_DOT__peg_._191 and 47770__SBML_DOTESBML_DOT__peg_._192 and 47770__SBML_DOTESBML_DOT__peg_._193 and 47770__SBML_DOTESBML_DOT__peg_._194 and 47770__SBML_DOTESBML_DOT__peg_._195 and 47770__SBML_DOTESBML_DOT__peg_._196 and 47770__SBML_DOTESBML_DOT__peg_._197 and 47770__SBML_DOTESBML_DOT__peg_._198 and 47770__SBML_DOTESBML_DOT__peg_._1981 and 47770__SBML_DOTESBML_DOT__peg_._1983 and 47770__SBML_DOTESBML_DOT__peg_._1985 and 47770__SBML_DOTESBML_DOT__peg_._199 and 47770__SBML_DOTESBML_DOT__peg_._1993 and 47770__SBML_DOTESBML_DOT__peg_._200 and 47770__SBML_DOTESBML_DOT__peg_._202 and 47770__SBML_DOTESBML_DOT__peg_._2025 and 47770__SBML_DOTESBML_DOT__peg_._203 and 47770__SBML_DOTESBML_DOT__peg_._204 and 47770__SBML_DOTESBML_DOT__peg_._205 and 47770__SBML_DOTESBML_DOT__peg_._206 and 47770__SBML_DOTESBML_DOT__peg_._207 and 47770__SBML_DOTESBML_DOT__peg_._211 and 47770__SBML_DOTESBML_DOT__peg_._212 and 47770__SBML_DOTESBML_DOT__peg_._213 and 47770__SBML_DOTESBML_DOT__peg_._215 and 47770__SBML_DOTESBML_DOT__peg_._220 and 47770__SBML_DOTESBML_DOT__peg_._221 and 47770__SBML_DOTESBML_DOT__peg_._237 and 47770__SBML_DOTESBML_DOT__peg_._238 and 47770__SBML_DOTESBML_DOT__peg_._249 and 47770__SBML_DOTESBML_DOT__peg_._259 and 47770__SBML_DOTESBML_DOT__peg_._302 and 47770__SBML_DOTESBML_DOT__peg_._326 and 47770__SBML_DOTESBML_DOT__peg_._342 and 47770__SBML_DOTESBML_DOT__peg_._449 and 47770__SBML_DOTESBML_DOT__peg_._476 and 47770__SBML_DOTESBML_DOT__peg_._477 and 47770__SBML_DOTESBML_DOT__peg_._483 and 47770__SBML_DOTESBML_DOT__peg_._531 and 47770__SBML_DOTESBML_DOT__peg_._548 and 47770__SBML_DOTESBML_DOT__peg_._549 and 47770__SBML_DOTESBML_DOT__peg_._743 and 47770__SBML_DOTESBML_DOT__peg_._744 and 47770__SBML_DOTESBML_DOT__peg_._770 and 47770__SBML_DOTESBML_DOT__peg_._793

140. CDP-diacylglycerol synthetase (n-C16:1) (rxn08310_c), EC 2.7.7.41
   CTP + 1,2-dihexadec-9-enoyl-sn-glycerol 3-phosphate ⇌ PPi + H+ + CDP-1,2-dihexadec-9-enoylglycerol  (cytosol)
   Genes: 47770__SBML_DOTESBML_DOT__peg_._1017

141. anteisopentadecanoyl-phosphatidate cytidylyltransferase (rxn10224_c), EC 2.7.7.41
   CTP + 1,2-dianteisopentadecanoyl-sn-glycerol 3-phosphate ⇌ PPi + H+ + CDP-1,2-dianteisopentadecanoylglycerol  (cytosol)
   Genes: 47770__SBML_DOTESBML_DOT__peg_._1017

142. Maltodextrin glucosidase (dextrin) (rxn09989_c)
   5 H2O + Dextrin → 6 D-Glucose  (cytosol)
   Genes: 47770__SBML_DOTESBML_DOT__peg_._706

143. UDPglucosamine 4-epimerase (rxn02737_c), EC 5.1.3.16
   UDP-glucosamine ⇌ UDP-galactosamine  (cytosol)
   Genes: 47770__SBML_DOTESBML_DOT__peg_._1865

144. Arbutin 6-phosphate glucohydrolase (rxn08025_c), EC 3.2.1.86
   H2O + Arbutin-6P ⇌ D-glucose-6-phosphate + Quinol  (cytosol)
   Genes: 47770__SBML_DOTESBML_DOT__peg_._1622 or 47770__SBML_DOTESBML_DOT__peg_._627 or 47770__SBML_DOTESBML_DOT__peg_._630 or 47770__SBML_DOTESBML_DOT__peg_._631 or 47770__SBML_DOTESBML_DOT__peg_._636 or 47770__SBML_DOTESBML_DOT__peg_._837

145. 6-phospho-beta-glucosidase (rxn09992_c)
   H2O + Salicin-6P → D-glucose-6-phosphate + Saligenin  (cytosol)
   Genes: 47770__SBML_DOTESBML_DOT__peg_._1622 or 47770__SBML_DOTESBML_DOT__peg_._627 or 47770__SBML_DOTESBML_DOT__peg_._630 or 47770__SBML_DOTESBML_DOT__peg_._631 or 47770__SBML_DOTESBML_DOT__peg_._636 or 47770__SBML_DOTESBML_DOT__peg_._837

146. citrate oxaloacetate-lyase (forming acetate from the pro-S carboxymethyl group of citrate) (rxn00265_c), EC 4.1.3.6
   Citrate ⇌ Acetate + Oxaloacetate  (cytosol)
   Genes: 47770__SBML_DOTESBML_DOT__peg_._566 or 47770__SBML_DOTESBML_DOT__peg_._565 or 47770__SBML_DOTESBML_DOT__peg_._567

147. ATP:erythritol 4-phosphotransferase (rxn01754_c), EC 2.7.1.27
   ATP + Phycite ⇌ ADP + D-Erythritol 4-phosphate  (cytosol)
   Genes: 47770__SBML_DOTESBML_DOT__peg_._701

148. rxn04132 (rxn04132_c)
   H2O + 5-Hydroxyisourate → CO2 + H+ + (R)-Allantoin  (cytosol)

149. L-Lactate dehydrogenase (menaquinone) (rxn08793_c), EC 1.1.2.3
   L-Lactate + Menaquinone 8 → Pyruvate + Menaquinol 8  (cytosol)
   Genes: 47770__SBML_DOTESBML_DOT__peg_._167 or 47770__SBML_DOTESBML_DOT__peg_._1807 or 47770__SBML_DOTESBML_DOT__peg_._573

150. anteisopentadecanoyl-lipoteichoic acid synthesis (n=24), linked, unsubstituted (rxn10296_c), EC 2.7.8.12
   24 CDPglycerol + Diglucosyl-1,2 dianteisopentadecanoylglycerol ⇌ 24 CMP + 24 H+ + Anteisopentadecanoyllipoteichoic acid (n=24), linked, unsubstituted  (cytosol)
   Genes: 47770__SBML_DOTESBML_DOT__peg_._1168

151. anteisopentadecanoyl-lipoteichoic acid synthesis (n=24), linked, glucose substituted (rxn10305_c), EC 2.4.1.52
   24 UDP-glucose + Anteisopentadecanoyllipoteichoic acid (n=24), linked, unsubstituted ⇌ 24 UDP + Anteisopentadecanoyllipoteichoic acid (n=24), linked, glucose substituted  (cytosol)
   Genes: 47770__SBML_DOTESBML_DOT__peg_._1172

152. anteisopentadecanoyl-lipoteichoic acid synthesis (n=24), unlinked, D-alanine substituted (rxn10323_c)
   24 ATP + 24 D-Alanine + Anteisopentadecanoyllipoteichoic acid (n=24), linked, unsubstituted → 24 PPi + 24 AMP + 47 H+ + Anteisopentadecanoyllipoteichoic acid (n=24), linked, D-alanine substituted  (cytosol)
   Genes: 47770__SBML_DOTESBML_DOT__peg_._963

153. ATP:protein-L-histidine N(pi)-phosphotransferase (rxn06197_c), EC 2.7.13.1
   ATP + Protein histidine ⇌ ADP + H+ + Protein N-pros-phosphohistidine  (cytosol)
   Genes: 47770__SBML_DOTESBML_DOT__peg_._1132 or 47770__SBML_DOTESBML_DOT__peg_._1215 or 47770__SBML_DOTESBML_DOT__peg_._1637 or 47770__SBML_DOTESBML_DOT__peg_._704

154. CDP-diacylglycerol synthetase (n-C18:1) (rxn08312_c), EC 2.7.7.41
   CTP + 1,2-dioctadec-11-enoyl-sn-glycerol 3-phosphate ⇌ PPi + H+ + CDP-1,2-dioctadec-11-enoylglycerol  (cytosol)
   Genes: 47770__SBML_DOTESBML_DOT__peg_._1017

155. rxn06750 (rxn06750_c), EC 2.4.99.8
   CMP-N-acetylneuraminate + GM2 ⇌ CMP + H+ + GD2  (cytosol)
   Genes: 47770__SBML_DOTESBML_DOT__peg_._1082

156. malonate carboxy-lyase (biotin-independent/biotin-dependent) (rxn12206_c), EC 4.1.1.88, 4.1.1.89
   H+ + Malonate → CO2 + Acetate  (cytosol)
   Genes: 47770__SBML_DOTESBML_DOT__peg_._842 and 47770__SBML_DOTESBML_DOT__peg_._842 and 47770__SBML_DOTESBML_DOT__peg_._844

157. CDP-diacylglycerol synthetase (n-C16:0) (rxn08309_c), EC 2.7.7.41
   CTP + 1,2-dihexadecanoyl-sn-glycerol 3-phosphate ⇌ PPi + H+ + CDP-1,2-dihexadecanoylglycerol  (cytosol)
   Genes: 47770__SBML_DOTESBML_DOT__peg_._1017

158. PPTT (rxn03892_c), EC 2.5.1.-, 2.5.1.33
   Isopentenyldiphosphate + pendp → PPi + H+ + all-trans-Hexaprenyl diphosphate  (cytosol)
   Genes: 47770__SBML_DOTESBML_DOT__peg_._2031

159. trans-hexaprenyltranstransferase (rxn03891_c), EC 2.5.1.-, 2.5.1.30
   Isopentenyldiphosphate + all-trans-Hexaprenyl diphosphate → PPi + H+ + all-trans-Heptaprenyl diphosphate  (cytosol)
   Genes: 47770__SBML_DOTESBML_DOT__peg_._2031

160. rxn12008 (rxn12008_c), EC 2.5.1.-
   Isopentenyldiphosphate + all-trans-Heptaprenyl diphosphate → PPi + H+ + Farnesylfarnesylgeraniol  (cytosol)

161. [Protein]-L-serine epimerase (rxn06870_c), EC 5.1.1.16
   Protein serine ⇌ [Protein]-D-serine  (cytosol)
   Genes: 47770__SBML_DOTESBML_DOT__peg_._310

162. ADP:D-ribose-5-phosphate adenylyltransferase (rxn00773_c), EC 2.7.7.35
   ADP + ribose-5-phosphate ⇌ Phosphate + ADPribose  (cytosol)
   Genes: 47770__SBML_DOTESBML_DOT__peg_._1174

163. isopentadecanoyl-lipoteichoic acid synthesis (n=24), linked, unsubstituted (rxn10295_c), EC 2.7.8.12
   24 CDPglycerol + Diglucosyl-1,2 diisopentadecanoylglycerol ⇌ 24 CMP + 24 H+ + Isopentadecanoyllipoteichoic acid (n=24), linked, unsubstituted  (cytosol)
   Genes: 47770__SBML_DOTESBML_DOT__peg_._1168

164. isopentadecanoyl-lipoteichoic acid synthesis (n=24), linked, glucose substituted (rxn10304_c), EC 2.4.1.52
   24 UDP-glucose + Isopentadecanoyllipoteichoic acid (n=24), linked, unsubstituted ⇌ 24 UDP + Isopentadecanoyllipoteichoic acid (n=24), linked, glucose substituted  (cytosol)
   Genes: 47770__SBML_DOTESBML_DOT__peg_._1172

165. isopentadecanoyl-lipoteichoic acid synthesis (n=24), unlinked, D-alanine substituted (rxn10322_c)
   24 ATP + 24 D-Alanine + Isopentadecanoyllipoteichoic acid (n=24), linked, unsubstituted → 24 PPi + 24 AMP + 48 H+ + Isopentadecanoyllipoteichoic acid (n=24), linked, D-alanine substituted  (cytosol)
   Genes: 47770__SBML_DOTESBML_DOT__peg_._963

166. CMP-N-acetylneuraminate:alpha-N-acetylneuraminyl-2,3-beta-D-galactoside alpha-2,8-N-acetylneuraminyltransferase (rxn06728_c), EC 2.4.99.8
   CMP-N-acetylneuraminate + alpha-N-Acetylneuraminyl-2,3-beta-D-galactosyl-R ⇌ CMP + H+ + alpha-N-Acetylneuraminyl-2,8-alpha-N-acetylneuraminyl-2,3-beta-D- galactosyl-R  (cytosol)
   Genes: 47770__SBML_DOTESBML_DOT__peg_._1082

167. Lysolecithin 2,3-acylmutase (rxn02391_c), EC 5.4.1.1
   3-Lysolecithin ⇌ 2-Lysolecithin  (cytosol)
   Genes: 47770__SBML_DOTESBML_DOT__peg_._1614

168. isopentadecanoyl-phosphatidate cytidylyltransferase (rxn10223_c), EC 2.7.7.41
   CTP + 1,2-diisopentadecanoyl-sn-glycerol 3-phosphate ⇌ PPi + H+ + CDP-1,2-diisopentadecanoylglycerol  (cytosol)
   Genes: 47770__SBML_DOTESBML_DOT__peg_._1017

169. Dihydrolipoamide:NAD+ oxidoreductase (rxn01241_c), EC 1.8.1.4
   NAD + Dihydrolipoamide ⇌ NADH + H+ + Lipoamide  (cytosol)
   Genes: 47770__SBML_DOTESBML_DOT__peg_._994

170. 6-phospho-beta-D-glucosyl-(1->4)-D-glucose 6-phosphoglucohydrolase (rxn00608_c), EC 3.2.1.86
   H2O + cellobiose 6-phoshate → D-Glucose + D-glucose-6-phosphate  (cytosol)
   Genes: (47770__SBML_DOTESBML_DOT__peg_._1622 or 47770__SBML_DOTESBML_DOT__peg_._627 or 47770__SBML_DOTESBML_DOT__peg_._630 or 47770__SBML_DOTESBML_DOT__peg_._631 or 47770__SBML_DOTESBML_DOT__peg_._636 or 47770__SBML_DOTESBML_DOT__peg_._837) or (47770__SBML_DOTESBML_DOT__peg_._1622 or 47770__SBML_DOTESBML_DOT__peg_._627 or 47770__SBML_DOTESBML_DOT__peg_._630 or 47770__SBML_DOTESBML_DOT__peg_._631 or 47770__SBML_DOTESBML_DOT__peg_._636 or 47770__SBML_DOTESBML_DOT__peg_._837)

171. myristoyl-lipoteichoic acid synthesis (n=24), linked, unsubstituted (rxn10290_c), EC 2.7.8.12
   24 CDPglycerol + Diglucosyl-1,2 dimyristoylglycerol ⇌ 24 CMP + 24 H+ + Myristoyllipoteichoic acid (n=24), linked, unsubstituted  (cytosol)
   Genes: 47770__SBML_DOTESBML_DOT__peg_._1168

172. myristoyl-lipoteichoic acid synthesis (n=24), unlinked, D-alanine substituted (rxn10317_c)
   24 ATP + 24 D-Alanine + Myristoyllipoteichoic acid (n=24), linked, unsubstituted → 24 PPi + 24 AMP + 50 H+ + Myristoyllipoteichoic acid (n=24), linked, D-alanine substituted  (cytosol)
   Genes: 47770__SBML_DOTESBML_DOT__peg_._963

173. myristoyl-lipoteichoic acid synthesis (n=24), linked, glucose substituted (rxn10299_c), EC 2.4.1.52
   24 UDP-glucose + Myristoyllipoteichoic acid (n=24), linked, unsubstituted ⇌ 24 UDP + Myristoyllipoteichoic acid (n=24), linked, glucose substituted  (cytosol)
   Genes: 47770__SBML_DOTESBML_DOT__peg_._1172

174. Undecaprenyl-diphospho-N-acetylmuramoyl-(N-acetylglucosamine)- (rxn03409_c), EC 6.3.1.2
   ATP + NH3 + Undecaprenyl-diphospho-N-acetylmuramoyl--N-acetylglucosamine-L-ala-D-glu-meso-2-6-diaminopimeloyl-D-ala-D-ala → ADP + Phosphate + H+ + Undecaprenyl-diphospho-N-acetylmuramoyl-(N-acetylglucosamine)-L-alanyl-D-glutaminyl-meso-2,6-diaminopimeloyl-D-alanyl-D-alanine  (cytosol)
   Genes: 47770__SBML_DOTESBML_DOT__peg_._1840

175. CDP-glycerol:poly(glycerophosphate) glycerophosphotransferase (rxn10192_c), EC 2.7.8.12
   45 CDPglycerol + N-Acetyl-beta-D-mannosaminyl-1,4-N-acetyl-D- glucosaminyldiphosphoundecaprenol ⇌ 45 CMP + 45 H+ + Prenol-45n teichoic acid  (cytosol)
   Genes: 47770__SBML_DOTESBML_DOT__peg_._1168 and 47770__SBML_DOTESBML_DOT__peg_._1168

176. Poly(glycerol-phosphate) alpha-glucosyltransferase (rxn10193_c), EC 2.4.1.52
   45 UDP-glucose + Prenol-45n teichoic acid ⇌ 45 UDP + Prenol-45n teichoic acid-glucose substituted  (cytosol)
   Genes: 47770__SBML_DOTESBML_DOT__peg_._1172

177. D-alanine-poly(phosphoribitol) ligase (rxn10191_c), EC 6.1.1.13
   45 ATP + 45 D-Alanine + Prenol-45n teichoic acid → 45 PPi + 45 AMP + 90 H+ + Prenol-45n teichoic acid-alanine substituted  (cytosol)
   Genes: 47770__SBML_DOTESBML_DOT__peg_._960 and 47770__SBML_DOTESBML_DOT__peg_._961 and 47770__SBML_DOTESBML_DOT__peg_._963

178. adenylate kinase (Inorganic triphosphate) (rxn10052_c)
   AMP + Triphosphate ⇌ ADP + PPi  (cytosol)
   Genes: 47770__SBML_DOTESBML_DOT__peg_._209

179. rxn04133 (rxn04133_c)
   H2O + 5-Hydroxyisourate → CO2 + H+ + Allantoin  (cytosol)

180. palmitoyl-lipoteichoic acid synthesis (n=24), linked, unsubstituted (rxn10289_c), EC 2.7.8.12
   24 CDPglycerol + Diglucosyl-1,2 dipalmitoylglycerol ⇌ 24 CMP + 24 H+ + Palmitoyllipoteichoic acid (n=24), linked, unsubstituted  (cytosol)
   Genes: 47770__SBML_DOTESBML_DOT__peg_._1168

181. palmitoyl-lipoteichoic acid synthesis (n=24), linked, glucose substituted (rxn10298_c), EC 2.4.1.52
   24 UDP-glucose + Palmitoyllipoteichoic acid (n=24), linked, unsubstituted ⇌ 24 UDP + Palmitoyllipoteichoic acid (n=24), linked, glucose substituted  (cytosol)
   Genes: 47770__SBML_DOTESBML_DOT__peg_._1172

182. palmitoyl-lipoteichoic acid synthesis (n=24), unlinked, D-alanine substituted (rxn10316_c)
   24 ATP + 24 D-Alanine + Palmitoyllipoteichoic acid (n=24), linked, unsubstituted → 24 PPi + 24 AMP + 48 H+ + Palmitoyllipoteichoic acid (n=24), linked, D-alanine substituted  (cytosol)
   Genes: 47770__SBML_DOTESBML_DOT__peg_._963

183. hydrogen peroxide reductase (thioredoxin) (rxn09296_c), EC 1.11.1.-
   H2O2 + trdrd → 2 H2O + trdox  (cytosol)
   Genes: Thioredoxin

184. CDP-diacylglycerol synthetase (n-C14:0) (rxn08307_c), EC 2.7.7.41
   CTP + 1,2-ditetradecanoyl-sn-glycerol 3-phosphate ⇌ PPi + H+ + CDP-1,2-ditetradecanoylglycerol  (cytosol)
   Genes: 47770__SBML_DOTESBML_DOT__peg_._1017

185. Lysophospholipase L2 (2-acylglycerophosphoethanolamine, n-C18:0) (rxn08843_c), EC 3.1.1.5
   H+ + Glycerophosphoethanolamine + ocdca → H2O + 2-Acyl-sn-glycero-3-phosphoethanolamine (n-C18:0)  (cytosol)

186. Phospholipase A1 (phosphatidylethanolamine, n-C18:0) (periplasm) (rxn09135_c), EC 3.1.1.32
   H+ + ocdca + 2-Acyl-sn-glycero-3-phosphoethanolamine (n-C18:0) → H2O + phosphatidylethanolamine dioctadecanoyl  (cytosol)

187. cob(II)yrinic acid a,c-diamide reductase (rxn10482_c)
   NAD + H+ + 2 Cob(I)yrinate diamide → NADH + 2 Cob(II)yrinate diamide  (cytosol)

188. Cobalt-precorrin-2 C(20)-methyltransferase (rxn04046_c), EC 2.1.1.151
   S-Adenosyl-homocysteine + Cobalt-precorrin 3 → S-Adenosyl-L-methionine + 2 H+ + Cobalt-precorrin 2  (cytosol)

189. S-adenosylmethione:2-demthylmenaquinone methyltransferase (menaquinone 7) (rxn13661_c)
   S-Adenosyl-homocysteine + H+ + Menaquinone 7 → S-Adenosyl-L-methionine + 2dmmq7  (cytosol)

190. 1,4-dihydroxy-2-naphthoate octaprenyltransferase (rxn05267_c)
   NADH + CO2 + PPi + H+ + 2dmmq7 → NAD + 1-4-Dihydroxy-2-naphthoate + all-trans-Heptaprenyl diphosphate  (cytosol)

191. precorrin-5 C1-methyltransferase (rxn04049_c), EC 2.1.1.-
   S-Adenosyl-homocysteine + H+ + Acetaldehyde + Cobalt-precorrin 6 → H2O + S-Adenosyl-L-methionine + Cobalt-precorrin 5  (cytosol)

192. Lysophospholipase L1 (2-acylglycerophosphoglycerol, n-C18:0) (periplasm) (rxn08815_c), EC 3.1.1.5
   H+ + ocdca + Glycerophosphoglycerol → H2O + 1-Acyl-sn-glycero-3-phosphoglycerol octadecanoyl  (cytosol)

193. Phospholipase A2 (phosphatidylglycerol, n-C18:0) (periplasm) (rxn09163_c), EC 3.1.1.4
   H+ + ocdca + 1-Acyl-sn-glycero-3-phosphoglycerol octadecanoyl → H2O + Phosphatidylglycerol dioctadecanoyl  (cytosol)

194. stearoyl-cardiolipin synthase (rxn10336_c)
   2 Phosphatidylglycerol dioctadecanoyl → Glycerol + Stearoylcardiolipin (B. subtilis)  (cytosol)

195. TECA4S (rxn10197_c)
   H2O + 30 UDP-glucose + 30 UDP-N-acetyl-D-galactosamine → 30 UDP + 30 H+ + 30 UMP + tcam  (cytosol)

196. precorrin-6Y C5,15-methyltransferase (decarboxylating) (rxn04051_c), EC 2.1.1.132
   CO2 + 2 S-Adenosyl-homocysteine + H+ + Cobalt-precorrin 8 → 2 S-Adenosyl-L-methionine + Cobalt-precorrin 6B  (cytosol)

197. 2-octaprenylphenol hydroxylase (rxn12225_c)
   O2 + 2 2-Octaprenylphenol → 2 2-Octaprenyl-6-hydroxyphenol  (cytosol)

198. 2-octaprenyl-6-methoxyphenol hydroxylase (rxn12224_c)
   O2 + 2-Octaprenyl-6-methoxyphenol → H2O + 2-Octaprenyl-6-methoxy-1,4-benzoquinone  (cytosol)

199. Adenosine 3',5'-bisphosphate 3'-phosphohydrolase (rxn00137_c), EC 3.1.3.7
   H2O + Adenosine 3-5-bisphosphate → Phosphate + AMP  (cytosol)

200. 13-methyl-3-hydroxy-tetra-decanoyl-ACP hydro-lyase (rxn05402_c), EC 4.2.1.0
   13-methyl-3-hydroxy-tetra-decanoyl-ACP → H2O + 13-methyl-trans-tetra-dec-2-enoyl-ACP  (cytosol)

201. 13-methyl-trans-tetra-dec-2-enoyl-ACP:NADP+ oxidoreductase (A-specific) (rxn05403_c), EC 1.3.1.0
   NADPH + H+ + 13-methyl-trans-tetra-dec-2-enoyl-ACP → NADP + 13-methyl-tetra-decanoyl-ACP  (cytosol)

202. 13-methyl-tetra-decanoyl-ACP:malonyl-[acyl-carrier-protein] C-acyltransferase (decarboxylating) (rxn05404_c), EC 2.3.1.0
   Malonyl-acyl-carrierprotein- + 13-methyl-tetra-decanoyl-ACP → CO2 + ACP + 15-methyl-3-oxo-hexa-decanoyl-ACP  (cytosol)

203. Fatty acid biosynthesis (n-C18:0) (rxn10954_c)
   8 H2O + 16 NADP + 7 CO2 + 7 ACP + Octadecanoyl-ACP → 16 NADPH + 15 H+ + Acetoacetyl-ACP + 7 Malonyl-acyl-carrierprotein-  (cytosol)

204. 8-methyl-decanoyl-ACP:malonyl-[acyl-carrier-protein] C-acyltransferase (decarboxylating) (rxn05371_c), EC 2.3.1.0
   Malonyl-acyl-carrierprotein- + 8-methyl-decanoyl-ACP → CO2 + ACP + 10-methyl-3-oxo-dodecanoyl-ACP  (cytosol)

205. 3-methylbutanoyl-CoA:[acyl-carrier-protein] transferase (rxn05383_c), EC 2.3.1.0
   Isovaleryl-CoA + ACP → CoA + H+ + isovaleryl-ACP  (cytosol)

206. 3-methylbutanoyl-ACP:malonyl-[acyl-carrier-protein] C-acyltransferase (decarboxylating) (rxn05384_c), EC 2.3.1.0
   Malonyl-acyl-carrierprotein- + isovaleryl-ACP → CO2 + ACP + 5-methyl-3-oxo-hexanoyl-ACP  (cytosol)

207. 2-methylbutanoyl-CoA:[acyl-carrier-protein] transferase (rxn05358_c), EC 2.3.1.0
   2-Methylbutyryl-CoA + ACP → CoA + H+ + 2-methylbutyryl-ACP  (cytosol)

208. 4-methyl-3-oxo-hexanoyl-ACP:malonyl-[acyl-carrier-protein] C-acyltransferase (decarboxylating) (rxn05359_c), EC 2.3.1.0
   Malonyl-acyl-carrierprotein- + 2-methylbutyryl-ACP → CO2 + ACP + 4-methyl-3-oxo-hexanoyl-ACP  (cytosol)

209. 4-methyl-3-oxo-hexanoyl-ACP:NADP+ oxidoreductase (rxn05360_c), EC 1.1.1.0
   NADPH + H+ + 4-methyl-3-oxo-hexanoyl-ACP → NADP + 4-methyl-3-hydroxy-hexanoyl-ACP  (cytosol)

210. 4-methyl-3-hydroxy-hexanoyl-ACP hydro-lyase (rxn05361_c), EC 4.2.1.0
   4-methyl-3-hydroxy-hexanoyl-ACP → H2O + 4-methyl-trans-hex-2-enoyl-ACP  (cytosol)

211. 4-methyl-trans-hex-2-enoyl-ACP:NADP+ oxidoreductase (A-specific) (rxn05362_c), EC 1.3.1.0
   NADPH + H+ + 4-methyl-trans-hex-2-enoyl-ACP → NADP + 4-methyl-hexanoyl-ACP  (cytosol)

212. 4-methyl-hexanoyl-ACP:malonyl-[acyl-carrier-protein] C-acyltransferase (decarboxylating) (rxn05363_c), EC 2.3.1.0
   Malonyl-acyl-carrierprotein- + 4-methyl-hexanoyl-ACP → CO2 + ACP + 6-methyl-3-oxo-octanoyl-ACP  (cytosol)

213. 6-methyl-3-oxo-octanoyl-ACP:NADP+ oxidoreductase (rxn05364_c), EC 1.1.1.0
   NADPH + H+ + 6-methyl-3-oxo-octanoyl-ACP → NADP + 6-methyl-3-hydroxy-octanoyl-ACP  (cytosol)

214. 6-methyl-3-hydroxy-octanoyl-ACP hydro-lyase (rxn05365_c), EC 4.2.1.0
   6-methyl-3-hydroxy-octanoyl-ACP → H2O + 6-methyl-trans-oct-2-enoyl-ACP  (cytosol)

215. 6-methyl-trans-oct-2-enoyl-ACP:NADP+ oxidoreductase (A-specific) (rxn05366_c), EC 1.3.1.0
   NADPH + H+ + 6-methyl-trans-oct-2-enoyl-ACP → NADP + 6-methyl-octanoyl-ACP  (cytosol)

216. 6-methyl-octanoyl-ACP:malonyl-[acyl-carrier-protein] C-acyltransferase (decarboxylating) (rxn05367_c), EC 2.3.1.0
   Malonyl-acyl-carrierprotein- + 6-methyl-octanoyl-ACP → CO2 + ACP + 8-methyl-3-oxo-decanoyl-ACP  (cytosol)

217. 8-methyl-3-oxo-decanoyl-ACP:NADP+ oxidoreductase (rxn05368_c), EC 1.1.1.0
   NADPH + H+ + 8-methyl-3-oxo-decanoyl-ACP → NADP + 8-methyl-3-hydroxy-decanoyl-ACP  (cytosol)

218. 8-methyl-3-hydroxy-decanoyl-ACP hydro-lyase (rxn05369_c), EC 4.2.1.0
   8-methyl-3-hydroxy-decanoyl-ACP → H2O + 8-methyl-trans-dec-2-enoyl-ACP  (cytosol)

219. 8-methyl-trans-dec-2-enoyl-ACP:NADP+ oxidoreductase (A-specific) (rxn05370_c), EC 1.3.1.0
   NADPH + H+ + 8-methyl-trans-dec-2-enoyl-ACP → NADP + 8-methyl-decanoyl-ACP  (cytosol)

220. 5-methyl-3-oxo-hexanoyl-ACP:NADP+ oxidoreductase (rxn05385_c), EC 1.1.1.0
   NADPH + H+ + 5-methyl-3-oxo-hexanoyl-ACP → NADP + 5-methyl-3-hydroxy-hexanoyl-ACP  (cytosol)

221. 5-methyl-3-hydroxy-hexanoyl-ACP hydro-lyase (rxn05386_c), EC 4.2.1.0
   5-methyl-3-hydroxy-hexanoyl-ACP → H2O + 5-methyl-trans-hex-2-enoyl-ACP  (cytosol)

222. 5-methyl-trans-hex-2-enoyl-ACP:NADP+ oxidoreductase (A-specific) (rxn05387_c), EC 1.3.1.0
   NADPH + H+ + 5-methyl-trans-hex-2-enoyl-ACP → NADP + 5-methyl-hexanoyl-ACP  (cytosol)

223. 5-methyl-hexanoyl-ACP:malonyl-[acyl-carrier-protein] C-acyltransferase (decarboxylating) (rxn05388_c), EC 2.3.1.0
   Malonyl-acyl-carrierprotein- + 5-methyl-hexanoyl-ACP → CO2 + ACP + 7-methyl-3-oxo-octanoyl-ACP  (cytosol)

224. 7-methyl-3-oxo-octanoyl-ACP:NADP+ oxidoreductase (rxn05389_c), EC 1.1.1.0
   NADPH + H+ + 7-methyl-3-oxo-octanoyl-ACP → NADP + 7-methyl-3-hydroxy-octanoyl-ACP  (cytosol)

225. 7-methyl-3-hydroxy-octanoyl-ACP hydro-lyase (rxn05390_c), EC 4.2.1.0
   7-methyl-3-hydroxy-octanoyl-ACP → H2O + 7-methyl-trans-oct-2-enoyl-ACP  (cytosol)

226. 7-methyl-trans-oct-2-enoyl-ACP:NADP+ oxidoreductase (A-specific) (rxn05391_c), EC 1.3.1.0
   NADPH + H+ + 7-methyl-trans-oct-2-enoyl-ACP → NADP + 7-methyl-octanoyl-ACP  (cytosol)

227. 7-methyl-octanoyl-ACP:malonyl-[acyl-carrier-protein] C-acyltransferase (decarboxylating) (rxn05392_c), EC 2.3.1.0
   Malonyl-acyl-carrierprotein- + 7-methyl-octanoyl-ACP → CO2 + ACP + 9-methyl-3-oxo-decanoyl-ACP  (cytosol)

228. 9-methyl-3-oxo-decanoyl-ACP:NADP+ oxidoreductase (rxn05393_c), EC 1.1.1.0
   NADPH + H+ + 9-methyl-3-oxo-decanoyl-ACP → NADP + 9-methyl-3-hydroxy-decanoyl-ACP  (cytosol)

229. 9-methyl-3-hydroxy-decanoyl-ACP hydro-lyase (rxn05394_c), EC 4.2.1.0
   9-methyl-3-hydroxy-decanoyl-ACP → H2O + 9-methyl-trans-dec-2-enoyl-ACP  (cytosol)

230. 9-methyl-trans-dec-2-enoyl-ACP:NADP+ oxidoreductase (A-specific) (rxn05395_c), EC 1.3.1.0
   NADPH + H+ + 9-methyl-trans-dec-2-enoyl-ACP → NADP + 9-methyl-decanoyl-ACP  (cytosol)

231. 9-methyl-decanoyl-ACP:malonyl-[acyl-carrier-protein] C-acyltransferase (decarboxylating) (rxn05396_c), EC 2.3.1.0
   Malonyl-acyl-carrierprotein- + 9-methyl-decanoyl-ACP → CO2 + ACP + 11-methyl-3-oxo-dodecanoyl-ACP  (cytosol)

232. 11-methyl-3-oxo-dodecanoyl-ACP:NADP+ oxidoreductase (rxn05397_c), EC 1.1.1.0
   NADPH + H+ + 11-methyl-3-oxo-dodecanoyl-ACP → NADP + 11-methyl-3-hydroxy-dodecanoyl-ACP  (cytosol)

233. 11-methyl-3-hydroxy-dodecanoyl-ACP hydro-lyase (rxn05398_c), EC 4.2.1.0
   11-methyl-3-hydroxy-dodecanoyl-ACP → H2O + 11-methyl-trans-dodec-2-enoyl-ACP  (cytosol)

234. 11-methyl-trans-dodec-2-enoyl-ACP:NADP+ oxidoreductase (A-specific) (rxn05399_c), EC 1.3.1.0
   NADPH + H+ + 11-methyl-trans-dodec-2-enoyl-ACP → NADP + 11-methyl-dodecanoyl-ACP  (cytosol)

235. 11-methyl-dodecanoyl-ACP:malonyl-[acyl-carrier-protein] C-acyltransferase (decarboxylating) (rxn05400_c), EC 2.3.1.0
   Malonyl-acyl-carrierprotein- + 11-methyl-dodecanoyl-ACP → CO2 + ACP + 13-methyl-3-oxo-tetra-decanoyl-ACP  (cytosol)

236. 13-methyl-3-oxo-tetra-decanoyl-ACP:NADP+ oxidoreductase (rxn05401_c), EC 1.1.1.0
   NADPH + H+ + 13-methyl-3-oxo-tetra-decanoyl-ACP → NADP + 13-methyl-3-hydroxy-tetra-decanoyl-ACP  (cytosol)

237. 10-methyl-3-oxo-dodecanoyl-ACP:NADP+ oxidoreductase (rxn05372_c), EC 1.1.1.0
   NADPH + H+ + 10-methyl-3-oxo-dodecanoyl-ACP → NADP + 10-methyl-3-hydroxy-dodecanoyl-ACP  (cytosol)

238. 10-methyl-3-hydroxy-dodecanoyl-ACP hydro-lyase (rxn05373_c), EC 4.2.1.0
   10-methyl-3-hydroxy-dodecanoyl-ACP → H2O + 10-methyl-trans-dodec-2-enoyl-ACP  (cytosol)

239. 10-methyl-trans-dodec-2-enoyl-ACP:NAD+ oxidoreductase (A-specific) (rxn05436_c), EC 1.3.1.0
   NADH + H+ + 10-methyl-trans-dodec-2-enoyl-ACP → NAD + 10-methyl-dodecanoyl-ACP  (cytosol)

240. 10-methyl-dodecanoyl-ACP:malonyl-[acyl-carrier-protein] C-acyltransferase (decarboxylating) (rxn05375_c), EC 2.3.1.0
   Malonyl-acyl-carrierprotein- + 10-methyl-dodecanoyl-ACP → CO2 + ACP + 12-methyl-3-oxo-tetra-decanoyl-ACP  (cytosol)

241. 12-methyl-3-oxo-tetra-decanoyl-ACP:NADP+ oxidoreductase (rxn05376_c), EC 1.1.1.0
   NADPH + H+ + 12-methyl-3-oxo-tetra-decanoyl-ACP → NADP + 12-methyl-3-hydroxy-tetra-decanoyl-ACP  (cytosol)

242. 12-methyl-3-hydroxy-tetra-decanoyl-ACP hydro-lyase (rxn05377_c), EC 4.2.1.0
   12-methyl-3-hydroxy-tetra-decanoyl-ACP → H2O + 12-methyl-trans-tetra-dec-2-enoyl-ACP  (cytosol)

243. 12-methyl-trans-tetra-dec-2-enoyl-ACP:NADP+ oxidoreductase (A-specific) (rxn05378_c), EC 1.3.1.0
   NADPH + H+ + 12-methyl-trans-tetra-dec-2-enoyl-ACP → NADP + 12-methyl-tetra-decanoyl-ACP  (cytosol)

244. 12-methyl-tetra-decanoyl-ACP:malonyl-[acyl-carrier-protein] C-acyltransferase (decarboxylating) (rxn05379_c), EC 2.3.1.0
   Malonyl-acyl-carrierprotein- + 12-methyl-tetra-decanoyl-ACP → CO2 + ACP + 14-methyl-3-oxo-hexa-decanoyl-ACP  (cytosol)

245. 14-methyl-3-oxo-hexa-decanoyl-ACP:NADP+ oxidoreductase (rxn05380_c), EC 1.1.1.0
   NADPH + H+ + 14-methyl-3-oxo-hexa-decanoyl-ACP → NADP + 14-methyl-3-hydroxy-hexa-decanoyl-ACP  (cytosol)

246. 14-methyl-3-hydroxy-hexa-decanoyl-ACP hydro-lyase (rxn05381_c), EC 4.2.1.0
   14-methyl-3-hydroxy-hexa-decanoyl-ACP → H2O + 14-methyl-trans-hexa-dec-2-enoyl-ACP  (cytosol)

247. 14-methyl-trans-hexa-dec-2-enoyl-ACP:NADP+ oxidoreductase (A-specific) (rxn05382_c), EC 1.3.1.0
   NADPH + H+ + 14-methyl-trans-hexa-dec-2-enoyl-ACP → NADP + 14-methyl-hexa-decanoyl-ACP  (cytosol)

248. 14-methyl-hexa-decanoyl-ACP:[acyl-carrier-protein] transferase (rxn05452_c), EC 2.3.1.0
   CoA + 2 H+ + 14-methyl-hexa-decanoyl-ACP → fa12coa + ACP  (cytosol)

249. 15-methyl-3-oxo-hexa-decanoyl-ACP:NADP+ oxidoreductase (rxn05405_c), EC 1.1.1.0
   NADPH + H+ + 15-methyl-3-oxo-hexa-decanoyl-ACP → NADP + 15-methyl-3-hydroxy-hexa-decanoyl-ACP  (cytosol)

250. 15-methyl-3-hydroxy-hexa-decanoyl-ACP hydro-lyase (rxn05406_c), EC 4.2.1.0
   15-methyl-3-hydroxy-hexa-decanoyl-ACP → H2O + 15-methyl-trans-hexa-dec-2-enoyl-ACP  (cytosol)

251. 15-methyl-trans-hexa-dec-2-enoyl-ACP:NADP+ oxidoreductase (A-specific) (rxn05407_c), EC 1.3.1.0
   NADPH + H+ + 15-methyl-trans-hexa-dec-2-enoyl-ACP → NADP + 15-methyl-hexa-decanoyl-ACP  (cytosol)

252. 15-methyl-hexa-decanoyl-ACP:[acyl-carrier-protein] transferase (rxn05454_c), EC 2.3.1.0
   CoA + 2 H+ + 15-methyl-hexa-decanoyl-ACP → fa11coa + ACP  (cytosol)